Cardiolipin Biosynthesis CL(10:0/i-12:0/i-15:0/21:0) (SMP0180514)

Organism: Homo sapiens
Category: Metabolic

Description
Cardiolipin (CL) is an important component of the inner mitochondrial membrane where it constitutes about 20% of the total lipid composition. It is essential for the optimal function of numerous enzymes that are involved in mitochondrial energy metabolism (Wikipedia). Cardiolipin biosynthesis occurs mainly in the mitochondria, but there also exists an alternative synthesis route for CDP-diacylglycerol that takes place in the endoplasmic reticulum. This second route may supplement this pathway. All membrane-localized enzymes are coloured dark green in the image. First, dihydroxyacetone phosphate (or glycerone phosphate) from glycolysis is used by the cytosolic enzyme glycerol-3-phosphate dehydrogenase [NAD(+)] to synthesize sn-glycerol 3-phosphate. Second, the mitochondrial outer membrane enzyme glycerol-3-phosphate acyltransferase esterifies an acyl-group to the sn-1 position of sn-glycerol 3-phosphate to form 1-acyl-sn-glycerol 3-phosphate (lysophosphatidic acid or LPA). Third, the enzyme 1-acyl-sn-glycerol-3-phosphate acyltransferase converts LPA into phosphatidic acid (PA or 1,2-diacyl-sn-glycerol 3-phosphate) by esterifying an acyl-group to the sn-2 position of the glycerol backbone. PA is then transferred to the inner mitochondrial membrane to continue cardiolipin synthesis. Fourth, magnesium-dependent phosphatidate cytidylyltransferase catalyzes the conversion of PA into CDP-diacylglycerol. Fifth, CDP-diacylglycerol--glycerol-3-phosphate 3-phosphatidyltransferase synthesizes phosphatidylglycerophosphate (PGP). Sixth, phosphatidylglycerophosphatase and protein-tyrosine phosphatase dephosphorylates PGP to form phosphatidylglycerol (PG). Last, cardiolipin synthase catalyzes the synthesis of cardiolipin by transferring a phosphatidyl group from a second CDP-diacylglycerol to PG. It requires a divalent metal cation cofactor.

Proteins
Glycerol-3-phosphate dehydrogenase [NAD(+)], cytoplasmic (GPD1, P21695); 1-Acyl-sn-glycerol-3-phosphate acyltransferase epsilon (AGPAT5, Q9NUQ2); Phosphatidate cytidylyltransferase 2 (CDS2, O95674); CDP-diacylglycerol--glycerol-3-phosphate 3-phosphatidyltransferase, mitochondrial (PGS1, Q32NB8); Phosphatidylglycerophosphatase and protein-tyrosine phosphatase 1 (PTPMT1, Q8WUK0); Cardiolipin synthase (CRLS1, Q9UJA2); Glycerol-3-phosphate acyltransferase

Genes in the diagram
GPAM

Metabolites
Coenzyme A; Cytidine monophosphate; Cytidine triphosphate; Decanoyl-CoA; Dihydroxyacetone phosphate; Glycerol 3-phosphate; Hydrogen Ion; Isododecanoyl-CoA; LysoPA(10:0/0:0); NAD; NADH; PA(10:0/i-12:0); PG(16:0/16:0); Phosphate; Pyrophosphate; Water

Reactions among these elements
1. Dihydroxyacetone phosphate + NADH => Glycerol 3-phosphate + NAD; catalysed by Glycerol-3-phosphate dehydrogenase [NAD(+)], cytoplasmic (GPD1)
2. Decanoyl-CoA + Glycerol 3-phosphate => Coenzyme A + LysoPA(10:0/0:0); catalysed by Glycerol-3-phosphate acyltransferase (GPAM), glycerol-3-phosphate acyltransferase
3. LysoPA(10:0/0:0) + Isododecanoyl-CoA => Coenzyme A + PA(10:0/i-12:0); catalysed by 1-Acyl-sn-glycerol-3-phosphate acyltransferase epsilon

References
PMID 16678169, PMID 21173190, PMID 22409430, PMID 18238778, PMID 16460752, PMID 24549054, PMID 7772607, PMID 14702039, PMID 17974005